AGORA2 Escherichia coli 2845650: Transport, periplasmatic (part 3 of 6)
Organism: Escherichia coli 2845650
1154 reactions.

reaction | equation | compartment | EC | gene rule | PMID
CVM23GLUCtex: cerivastatin-M23-glucuronide diffusion extracellular to periplasm | cerivastatin-M23-glucuronide [extracellular space] <=> cerivastatin-M23-glucuronide [periplasm] | several | - | - | -
CVM23GLUCt2pp: Glucuronate transport in via proton symport cerivastatin-M23-glucuronide, periplasmatic | cerivastatin-M23-glucuronide [periplasm] + proton [periplasm] => cerivastatin-M23-glucuronide [cytosol] + proton [cytosol] | several | - | - | -
CYNTtex: Cyanate diffusion extracellular to periplasm | Cyanate [extracellular space] <=> Cyanate [periplasm] | several | - | - | -
CYNTt2pp: Cyanate transport via proton symport, periplasmatic | Cyanate [periplasm] + proton [periplasm] => Cyanate [cytosol] + proton [cytosol] | several | - | - | -
CYTDtex: Cytidine diffusion extracellular to periplasm | Cytidine [extracellular space] <=> Cytidine [periplasm] | several | - | - | -
CYTDt2pp: cytidine transport in via proton symport, periplasmatic | Cytidine [periplasm] + proton [periplasm] => Cytidine [cytosol] + proton [cytosol] | several | - | - | -
CYTDt4pp: Cytidine Transport in via Sodium Symport, periplasmatic | Cytidine [periplasm] + Sodium [periplasm] => Cytidine [cytosol] + Sodium [cytosol] | several | - | - | -
CZPtex: Clonazepam diffusion extracellular to periplasm | Clonazepam [extracellular space] <=> Clonazepam [periplasm] | several | - | - | -
DAA_GLCtex: Deaminated Amiodarone Glucuronide (M14) diffusion extracellular to periplasm | Deaminated Amiodarone Glucuronide (M14) [extracellular space] <=> Deaminated Amiodarone Glucuronide (M14) [periplasm] | several | - | - | -
DAA_GLCt2pp: Glucuronate transport in via proton symport Deaminated Amiodarone Glucuronide (M14), periplasmatic | Deaminated Amiodarone Glucuronide (M14) [periplasm] + proton [periplasm] => Deaminated Amiodarone Glucuronide (M14) [cytosol] + proton [cytosol] | several | - | - | -
DAAtepp: beta-glucuronidase reaction product export Deaminated Amiodarone (M5), periplasmatic | Deaminated Amiodarone (M5) [cytosol] => Deaminated Amiodarone (M5) [periplasm] | several | - | - | -
DAAtex: Deaminated Amiodarone (M5) diffusion extracellular to periplasm | Deaminated Amiodarone (M5) [extracellular space] <=> Deaminated Amiodarone (M5) [periplasm] | several | - | - | -
DAD_2tex: 2-deoxyadenosine diffusion extracellular to periplasm | 2-deoxyadenosine [extracellular space] <=> 2-deoxyadenosine [periplasm] | several | - | - | -
DADNt2rpp: deoxyadenosine transport in via proton symport reversible, periplasmatic | 2-deoxyadenosine [periplasm] + proton [periplasm] <=> 2-deoxyadenosine [cytosol] + proton [cytosol] | several | - | - | -
DCF_GLCtex: Diclofenac Acyl Glucuronide diffusion extracellular to periplasm | Diclofenac Acyl Glucuronide [extracellular space] <=> Diclofenac Acyl Glucuronide [periplasm] | several | - | - | -
DCF_GLCt2pp: Glucuronate transport in via proton symport Diclofenac Acyl Glucuronide, periplasmatic | Diclofenac Acyl Glucuronide [periplasm] + proton [periplasm] => Diclofenac Acyl Glucuronide [cytosol] + proton [cytosol] | several | - | - | -
DCFtepp: beta-glucuronidase reaction product export Diclofenac, periplasmatic | Diclofenac [cytosol] => Diclofenac [periplasm] | several | - | - | -
DCFtex: Diclofenac diffusion extracellular to periplasm | Diclofenac [extracellular space] <=> Diclofenac [periplasm] | several | - | - | -
DCHACtex: deoxycholic acid diffusion extracellular to periplasm | deoxycholic acid [extracellular space] <=> deoxycholic acid [periplasm] | several | - | - | -
DCYTtex: Deoxycytidine diffusion extracellular to periplasm | Deoxycytidine [extracellular space] <=> Deoxycytidine [periplasm] | several | - | - | -
DCYTt2rpp: deoxycytidine transport in via proton symport reversible, periplasmatic | Deoxycytidine [periplasm] + proton [periplasm] <=> Deoxycytidine [cytosol] + proton [cytosol] | several | - | - | -
DDEA_GLCtex: Di-N-Desethylamiodarone Glucuronide Conjugate (DDEA_Glc)  diffusion extracellular to periplasm | Di-N-Desethylamiodarone Glucuronide Conjugate (DDEA_Glc) [extracellular space] <=> Di-N-Desethylamiodarone Glucuronide Conjugate (DDEA_Glc) [periplasm] | several | - | - | -
DDEA_GLCt2pp: Glucuronate transport in via proton symport Di-N-Desethylamiodarone Glucuronide Conjugate (DDEA_Glc), periplasmatic | Di-N-Desethylamiodarone Glucuronide Conjugate (DDEA_Glc) [periplasm] + proton [periplasm] => Di-N-Desethylamiodarone Glucuronide Conjugate (DDEA_Glc) [cytosol] + proton [cytosol] | several | - | - | -
DDEAtepp: beta-glucuronidase reaction product export Di-N-Desethylamiodarone (DDEA), periplasmatic | Di-N-Desethylamiodarone (DDEA) [cytosol] => Di-N-Desethylamiodarone (DDEA) [periplasm] | several | - | - | -
DDEAtex: Di-N-Desethylamiodarone (DDEA)  diffusion extracellular to periplasm | Di-N-Desethylamiodarone (DDEA) [extracellular space] <=> Di-N-Desethylamiodarone (DDEA) [periplasm] | several | - | - | -
DES_ASTZL_GLCtex: Desmethylastemozole Glucuronide diffusion extracellular to periplasm | Desmethylastemozole Glucuronide [extracellular space] <=> Desmethylastemozole Glucuronide [periplasm] | several | - | - | -
DES_ASTZL_GLCt2pp: Glucuronate transport in via proton symport Desmethylastemozole Glucuronide, periplasmatic | Desmethylastemozole Glucuronide [periplasm] + proton [periplasm] => Desmethylastemozole Glucuronide [cytosol] + proton [cytosol] | several | - | - | -
DES_ASTZLtepp: beta-glucuronidase reaction product export Desmethylastemizole, periplasmatic | Desmethylastemizole [cytosol] => Desmethylastemizole [periplasm] | several | - | - | -
DES_ASTZLtex: Desmethylastemizole diffusion extracellular to periplasm | Desmethylastemizole [extracellular space] <=> Desmethylastemizole [periplasm] | several | - | - | -
DFDCYTDtex: Gemcitabine diffusion extracellular to periplasm | Gemcitabine [extracellular space] <=> Gemcitabine [periplasm] | several | - | - | -
DFDCYTDDepp: Cytidine Deaminase (Gemcitabine), periplasmatic | Gemcitabine + Water + proton => 2,2-Difluorodeoxyuridine + Ammonium | periplasm | - | - | -
DFDURItex: 2,2-Difluorodeoxyuridine diffusion extracellular to periplasm | 2,2-Difluorodeoxyuridine [extracellular space] <=> 2,2-Difluorodeoxyuridine [periplasm] | several | - | - | -
DGCHOLtex: glycochenodeoxycholate diffusion extracellular to periplasm | glycochenodeoxycholate [extracellular space] <=> glycochenodeoxycholate [periplasm] | several | - | - | -
DGSNtex: Deoxyguanosine diffusion extracellular to periplasm | Deoxyguanosine [extracellular space] <=> Deoxyguanosine [periplasm] | several | - | - | -
DGSNt2pp: deoxyguanosine transport in via proton symport, periplasmatic | Deoxyguanosine [periplasm] + proton [periplasm] => Deoxyguanosine [cytosol] + proton [cytosol] | several | - | - | -
DHCINNMtex: 2,3-dihydroxicinnamic acid diffusion extracellular to periplasm | 2,3-dihydroxicinnamic acid [extracellular space] <=> 2,3-dihydroxicinnamic acid [periplasm] | several | - | - | -
DHCINNMt2rpp: 2,3-dihydroxicinnamic acid transport in via proton symport reversible, periplasmatic | 2,3-dihydroxicinnamic acid [periplasm] + proton [periplasm] <=> 2,3-dihydroxicinnamic acid [cytosol] + proton [cytosol] | several | - | - | -
DHPPPNtex: 3-(2,3-Dihydroxyphenyl)propanoate diffusion extracellular to periplasm | 3-(2,3-Dihydroxyphenyl)propanoate [extracellular space] <=> 3-(2,3-Dihydroxyphenyl)propanoate [periplasm] | several | - | - | -
DHPPPNt2rpp: 3-(2,3-Dihydroxyphenyl)propanoate transport in via proton symport reversible, periplasmatic | 3-(2,3-Dihydroxyphenyl)propanoate [periplasm] + proton [periplasm] <=> 3-(2,3-Dihydroxyphenyl)propanoate [cytosol] + proton [cytosol] | several | - | - | -
DIGOXIN_GLCtex: Digoxin 16-Glucuronide diffusion extracellular to periplasm | Digoxin 16-Glucuronide [extracellular space] <=> Digoxin 16-Glucuronide [periplasm] | several | - | - | -
DIGOXIN_GLCt2pp: Glucuronate transport in via proton symport Digoxin 16-Glucuronide, periplasmatic | Digoxin 16-Glucuronide [periplasm] + proton [periplasm] => Digoxin 16-Glucuronide [cytosol] + proton [cytosol] | several | - | - | -
DIGOXINtepp: beta-glucuronidase reaction product export Digoxin, periplasmatic | Digoxin [cytosol] => Digoxin [periplasm] | several | - | - | -
DIGOXINtex: Digoxin diffusion extracellular to periplasm | Digoxin [extracellular space] <=> Digoxin [periplasm] | several | - | - | -
DINtex: Deoxyinosine diffusion extracellular to periplasm | Deoxyinosine [extracellular space] <=> Deoxyinosine [periplasm] | several | - | - | -
DINSt2pp: deoxyinosine transport in via proton symport, periplasmatic | Deoxyinosine [periplasm] + proton [periplasm] => Deoxyinosine [cytosol] + proton [cytosol] | several | - | - | -
DLB_GLCtex: Deleobuvir Glucuronide diffusion extracellular to periplasm | Deleobuvir Glucuronide [extracellular space] <=> Deleobuvir Glucuronide [periplasm] | several | - | - | -
DLB_GLCt2pp: Glucuronate transport in via proton symport Deleobuvir Glucuronide, periplasmatic | Deleobuvir Glucuronide [periplasm] + proton [periplasm] => Deleobuvir Glucuronide [cytosol] + proton [cytosol] | several | - | - | -
DLBtepp: beta-glucuronidase reaction product export Deleobuvir, periplasmatic | Deleobuvir [cytosol] => Deleobuvir [periplasm] | several | - | - | -
DLBtex: Deleobuvir diffusion extracellular to periplasm | Deleobuvir [extracellular space] <=> Deleobuvir [periplasm] | several | - | - | -
DMAtex: Dimethylamine diffusion extracellular to periplasm | Dimethylamine [extracellular space] <=> Dimethylamine [periplasm] | several | - | - | -
DMAt2rpp: Dimethylamine transport via proton symport, reversible, periplasmatic | Dimethylamine [periplasm] + proton [periplasm] <=> Dimethylamine [cytosol] + proton [cytosol] | several | - | - | -
DMSOtex: Dimethyl sulfoxide diffusion extracellular to periplasm | Dimethyl sulfoxide [extracellular space] <=> Dimethyl sulfoxide [periplasm] | several | - | - | -
DMStex: Dimethyl sulfide diffusion extracellular to periplasm | Dimethyl sulfide [extracellular space] <=> Dimethyl sulfide [periplasm] | several | - | - | -
DNPZ_5DEStepp: beta-glucuronidase reaction product export 5-O-Desmethyl Donepezil, periplasmatic | 5-O-Desmethyl Donepezil [cytosol] => 5-O-Desmethyl Donepezil [periplasm] | several | - | - | -
DNPZ_5DEStex: 5-O-Desmethyl Donepezil diffusion extracellular to periplasm | 5-O-Desmethyl Donepezil [extracellular space] <=> 5-O-Desmethyl Donepezil [periplasm] | several | - | - | -
DNPZ_6DEStepp: beta-glucuronidase reaction product export 6-O-Desmethyldonepezil, periplasmatic | 6-O-Desmethyldonepezil [cytosol] => 6-O-Desmethyldonepezil [periplasm] | several | - | - | -
DNPZ_6DEStex: 6-O-Desmethyldonepezil diffusion extracellular to periplasm | 6-O-Desmethyldonepezil [extracellular space] <=> 6-O-Desmethyldonepezil [periplasm] | several | - | - | -
DNPZ_M11tex: Donepezil Metabolite M11 diffusion extracellular to periplasm | Donepezil Metabolite M11 [extracellular space] <=> Donepezil Metabolite M11 [periplasm] | several | - | - | -
DNPZ_M11t2pp: Glucuronate transport in via proton symport Donepezil Metabolite M11, periplasmatic | Donepezil Metabolite M11 [periplasm] + proton [periplasm] => Donepezil Metabolite M11 [cytosol] + proton [cytosol] | several | - | - | -
DNPZ_M12tex: Donepezil Metabolite M12 diffusion extracellular to periplasm | Donepezil Metabolite M12 [extracellular space] <=> Donepezil Metabolite M12 [periplasm] | several | - | - | -
DNPZ_M12t2pp: Glucuronate transport in via proton symport Donepezil Metabolite M12, periplasmatic | Donepezil Metabolite M12 [periplasm] + proton [periplasm] => Donepezil Metabolite M12 [cytosol] + proton [cytosol] | several | - | - | -
DNPZ_M13tex: Donepezil Metabolite M13 diffusion extracellular to periplasm | Donepezil Metabolite M13 [extracellular space] <=> Donepezil Metabolite M13 [periplasm] | several | - | - | -
DNPZ_M13t2pp: Glucuronate transport in via proton symport Donepezil Metabolite M13, periplasmatic | Donepezil Metabolite M13 [periplasm] + proton [periplasm] => Donepezil Metabolite M13 [cytosol] + proton [cytosol] | several | - | - | -
DNPZ_M14tex: Donepezil Metabolite M14 diffusion extracellular to periplasm | Donepezil Metabolite M14 [extracellular space] <=> Donepezil Metabolite M14 [periplasm] | several | - | - | -
DNPZ_M14t2pp: Glucuronate transport in via proton symport Donepezil Metabolite M14, periplasmatic | Donepezil Metabolite M14 [periplasm] + proton [periplasm] => Donepezil Metabolite M14 [cytosol] + proton [cytosol] | several | - | - | -
DNPZ_M9tepp: beta-glucuronidase reaction product export Donepezil Metabolite M9, periplasmatic | Donepezil Metabolite M9 [cytosol] => Donepezil Metabolite M9 [periplasm] | several | - | - | -
DNPZ_M9tex: Donepezil Metabolite M9 diffusion extracellular to periplasm | Donepezil Metabolite M9 [extracellular space] <=> Donepezil Metabolite M9 [periplasm] | several | - | - | -
DOH_ETR_GLCtex: Etravarine Dihydroxylated Glucuronide diffusion extracellular to periplasm | Etravarine Dihydroxylated Glucuronide [extracellular space] <=> Etravarine Dihydroxylated Glucuronide [periplasm] | several | - | - | -
DOH_ETR_GLCt2pp: Glucuronate transport in via proton symport Etravarine Dihydroxylated Glucuronide, periplasmatic | Etravarine Dihydroxylated Glucuronide [periplasm] + proton [periplasm] => Etravarine Dihydroxylated Glucuronide [cytosol] + proton [cytosol] | several | - | - | -
DOH_ETRtepp: beta-glucuronidase reaction product export Etravarine Dihydroxylated (M4  M5  M6), periplasmatic | Etravarine Dihydroxylated (M4, M5, M6) [cytosol] => Etravarine Dihydroxylated (M4, M5, M6) [periplasm] | several | - | - | -
DOH_ETRtex: Etravarine Dihydroxylated (M4, M5, M6) diffusion extracellular to periplasm | Etravarine Dihydroxylated (M4, M5, M6) [extracellular space] <=> Etravarine Dihydroxylated (M4, M5, M6) [periplasm] | several | - | - | -
DOH_VCZ_GLCtex: Dihydroxyvoriconazole Glucuronide diffusion extracellular to periplasm | Dihydroxyvoriconazole Glucuronide [extracellular space] <=> Dihydroxyvoriconazole Glucuronide [periplasm] | several | - | - | -
DOH_VCZ_GLCt2pp: Glucuronate transport in via proton symport Dihydroxyvoriconazole Glucuronide, periplasmatic | Dihydroxyvoriconazole Glucuronide [periplasm] + proton [periplasm] => Dihydroxyvoriconazole Glucuronide [cytosol] + proton [cytosol] | several | - | - | -
DOH_VCZtepp: beta-glucuronidase reaction product export Dihydroxyvoriconazole, periplasmatic | Dihydroxyvoriconazole [cytosol] => Dihydroxyvoriconazole [periplasm] | several | - | - | -
DOH_VCZtex: Dihydroxyvoriconazole diffusion extracellular to periplasm | Dihydroxyvoriconazole [extracellular space] <=> Dihydroxyvoriconazole [periplasm] | several | - | - | -
DRIBtex: 2-deoxy-D-ribose diffusion extracellular to periplasm | 2-deoxy-D-ribose [extracellular space] <=> 2-deoxy-D-ribose [periplasm] | several | - | - | -
DRIBabcpp: Deoxyribose transport via ABC system, periplasmatic | ATP [cytosol] + 2-deoxy-D-ribose [periplasm] + Water [cytosol] => ADP [cytosol] + 2-deoxy-D-ribose [cytosol] + proton [cytosol] + hydrogenphosphate [cytosol] | several | - | - | -
DURItex: Deoxyuridine diffusion extracellular to periplasm | Deoxyuridine [extracellular space] <=> Deoxyuridine [periplasm] | several | - | - | -
DURIt2pp: deoxyuridine transport in via proton symport, periplasmatic | Deoxyuridine [periplasm] + proton [periplasm] => Deoxyuridine [cytosol] + proton [cytosol] | several | - | - | -
DXO_GLCtex: Dextrorphan O-Glucuronide diffusion extracellular to periplasm | Dextrorphan O-Glucuronide [extracellular space] <=> Dextrorphan O-Glucuronide [periplasm] | several | - | - | -
DXO_GLCt2pp: Glucuronate transport in via proton symport Dextrorphan O-Glucuronide, periplasmatic | Dextrorphan O-Glucuronide [periplasm] + proton [periplasm] => Dextrorphan O-Glucuronide [cytosol] + proton [cytosol] | several | - | - | -
DXOtepp: beta-glucuronidase reaction product export Dextrorphan, periplasmatic | Dextrorphan [cytosol] => Dextrorphan [periplasm] | several | - | - | -
DXOtex: Dextrorphan diffusion extracellular to periplasm | Dextrorphan [extracellular space] <=> Dextrorphan [periplasm] | several | - | - | -
EFV_GLCtex: Efavirenz Glucuronide diffusion extracellular to periplasm | Efavirenz Glucuronide [extracellular space] <=> Efavirenz Glucuronide [periplasm] | several | - | - | -
EFV_GLCt2pp: Glucuronate transport in via proton symport Efavirenz Glucuronide, periplasmatic | Efavirenz Glucuronide [periplasm] + proton [periplasm] => Efavirenz Glucuronide [cytosol] + proton [cytosol] | several | - | - | -
EFVtepp: beta-glucuronidase reaction product export Efavirenz, periplasmatic | Efavirenz [cytosol] => Efavirenz [periplasm] | several | - | - | -
EFVtex: Efavirenz diffusion extracellular to periplasm | Efavirenz [extracellular space] <=> Efavirenz [periplasm] | several | - | - | -
ELTR_GLCtex: Eltrombopag Glucuronide (M2) diffusion extracellular to periplasm | Eltrombopag Glucuronide (M2) [extracellular space] <=> Eltrombopag Glucuronide (M2) [periplasm] | several | - | - | -
ELTR_GLCt2pp: Glucuronate transport in via proton symport Eltrombopag Glucuronide (M2), periplasmatic | Eltrombopag Glucuronide (M2) [periplasm] + proton [periplasm] => Eltrombopag Glucuronide (M2) [cytosol] + proton [cytosol] | several | - | - | -
ELTR_M3tex: Eltrombopag M3 (Glucuronide Conjugate) diffusion extracellular to periplasm | Eltrombopag M3 (Glucuronide Conjugate) [extracellular space] <=> Eltrombopag M3 (Glucuronide Conjugate) [periplasm] | several | - | - | -
ELTR_M3t2pp: Glucuronate transport in via proton symport Eltrombopag M3 (Glucuronide Conjugate), periplasmatic | Eltrombopag M3 (Glucuronide Conjugate) [periplasm] + proton [periplasm] => Eltrombopag M3 (Glucuronide Conjugate) [cytosol] + proton [cytosol] | several | - | - | -
ELTR_M4tex: Eltrombopag M4 (Glucuronide Conjugate) diffusion extracellular to periplasm | Eltrombopag M4 (Glucuronide Conjugate) [extracellular space] <=> Eltrombopag M4 (Glucuronide Conjugate) [periplasm] | several | - | - | -
ELTR_M4t2pp: Glucuronate transport in via proton symport Eltrombopag M4 (Glucuronide Conjugate), periplasmatic | Eltrombopag M4 (Glucuronide Conjugate) [periplasm] + proton [periplasm] => Eltrombopag M4 (Glucuronide Conjugate) [cytosol] + proton [cytosol] | several | - | - | -
ELTRtepp: beta-glucuronidase reaction product export Eltrombopag, periplasmatic | Eltrombopag [cytosol] => Eltrombopag [periplasm] | several | - | - | -
ELTRtex: Eltrombopag diffusion extracellular to periplasm | Eltrombopag [extracellular space] <=> Eltrombopag [periplasm] | several | - | - | -
ESTRADIOLGLCtex: 17beta-estradiol 3-glucosiduronic acid diffusion extracellular to periplasm | 17beta-estradiol 3-glucosiduronic acid [extracellular space] <=> 17beta-estradiol 3-glucosiduronic acid [periplasm] | several | - | - | -
ESTRADIOLGLCt2ipp: Glucuronate transport in via proton symport estradiol-17-glucuronide, periplasmatic | 17beta-estradiol 3-glucosiduronic acid [periplasm] + proton [periplasm] => 17beta-estradiol 3-glucosiduronic acid [cytosol] + proton [cytosol] | several | - | - | -
ESTRADIOLtepp: beta-glucuronidase reaction product export estradiol, periplasmatic | Estradiol c [cytosol] => Estradiol c [periplasm] | several | - | - | -
ESTRADIOLtex: estradiol diffusion extracellular to periplasm | Estradiol c [extracellular space] <=> Estradiol c [periplasm] | several | - | - | -
ESTRIOLGLCtex: 16-Glucuronide-estriol diffusion extracellular to periplasm | 16-Glucuronide-estriol [extracellular space] <=> 16-Glucuronide-estriol [periplasm] | several | - | - | -
ESTRIOLGLCt2pp: Glucuronate transport in via proton symport estriol-16-glucuronide, periplasmatic | 16-Glucuronide-estriol [periplasm] + proton [periplasm] => 16-Glucuronide-estriol [cytosol] + proton [cytosol] | several | - | - | -
ESTRIOLtepp: beta-glucuronidase reaction product export estriol, periplasmatic | Estriol c [cytosol] => Estriol c [periplasm] | several | - | - | -
ESTRIOLtex: estriol diffusion extracellular to periplasm | Estriol c [extracellular space] <=> Estriol c [periplasm] | several | - | - | -
ESTRONEGLCtex: estrone 3-glucosiduronic acid diffusion extracellular to periplasm | estrone 3-glucosiduronic acid [extracellular space] <=> estrone 3-glucosiduronic acid [periplasm] | several | - | - | -
ESTRONEGLCt2pp: Glucuronate transport in via proton symport Estrone-3-glucuronide, periplasmatic | estrone 3-glucosiduronic acid [periplasm] + proton [periplasm] => estrone 3-glucosiduronic acid [cytosol] + proton [cytosol] | several | - | - | -
ESTRONEtex: estrone diffusion extracellular to periplasm | Estrone cytosol [extracellular space] <=> Estrone cytosol [periplasm] | several | - | - | -
ESTRONEtpp: beta-glucuronidase reaction product export estrone, periplasmatic | Estrone cytosol [cytosol] => Estrone cytosol [periplasm] | several | - | - | -
ETHAtex: etha[c] diffusion extracellular to periplasm | Ethanolamine [extracellular space] <=> Ethanolamine [periplasm] | several | - | - | -
ETHAt2pp: Ethanolamine transport in via proton symport, periplasmatic | Ethanolamine [periplasm] + proton [periplasm] => Ethanolamine [cytosol] + proton [cytosol] | several | - | - | -
ETHSO3tex: ethanesulfonate diffusion extracellular to periplasm | ethanesulfonate [extracellular space] <=> ethanesulfonate [periplasm] | several | - | - | -
ETHSO3abcpp: ethanesulfonate transport via ABC system, periplasmatic | ATP [cytosol] + ethanesulfonate [periplasm] + Water [cytosol] => ADP [cytosol] + ethanesulfonate [cytosol] + proton [cytosol] + hydrogenphosphate [cytosol] | several | - | - | -
ETOHtex: ethanol diffusion extracellular to periplasm | Ethanol [extracellular space] <=> Ethanol [periplasm] | several | - | - | -
ETOHt2rpp: ethanol reversible transport via proton symport, periplasmatic | Ethanol [periplasm] + proton [periplasm] <=> Ethanol [cytosol] + proton [cytosol] | several | - | - | -
EZTMB_GLCtex: Ezetimibe Glucuronide diffusion extracellular to periplasm | Ezetimibe Glucuronide [extracellular space] <=> Ezetimibe Glucuronide [periplasm] | several | - | - | -
EZTMB_GLCt2pp: Glucuronate transport in via proton symport Ezetimibe Glucuronide, periplasmatic | Ezetimibe Glucuronide [periplasm] + proton [periplasm] => Ezetimibe Glucuronide [cytosol] + proton [cytosol] | several | - | - | -
EZTMBtepp: beta-glucuronidase reaction product export Ezetimibe, periplasmatic | Ezetimibe [cytosol] => Ezetimibe [periplasm] | several | - | - | -
EZTMBtex: Ezetimibe diffusion extracellular to periplasm | Ezetimibe [extracellular space] <=> Ezetimibe [periplasm] | several | - | - | -
FALDtex: formaldehyde diffusion extracellular to periplasm | formaldehyde [extracellular space] <=> formaldehyde [periplasm] | several | - | - | -
r1421pp: Free Diffusion, periplasmatic | formaldehyde [periplasm] <=> formaldehyde [cytosol] | several | - | - | -
FCSNtex: 5-Fluorocytosine diffusion extracellular to periplasm | 5-Fluorocytosine [extracellular space] <=> 5-Fluorocytosine [periplasm] | several | - | - | -
FCSNtpp: 5-fluorocytosine transport via Faciliated Diffusion, periplasmatic | 5-Fluorocytosine [periplasm] <=> 5-Fluorocytosine [cytosol] | several | - | - | -
FE2tex: Fe2+ diffusion extracellular to periplasm | Fe2+ [extracellular space] <=> Fe2+ [periplasm] | several | - | - | -
FE2abcpp: iron (II) transport via ABC system, periplasmatic | ATP [cytosol] + Fe2+ [periplasm] + Water [cytosol] => ADP [cytosol] + Fe2+ [cytosol] + proton [cytosol] + hydrogenphosphate [cytosol] | several | - | - | -
FE3tex: Fe3+ diffusion extracellular to periplasm | Fe3+ [extracellular space] <=> Fe3+ [periplasm] | several | - | - | -
FE3abcpp: iron (III) transport via ABC system, periplasmatic | ATP [cytosol] + Fe3+ [periplasm] + Water [cytosol] => ADP [cytosol] + Fe3+ [cytosol] + proton [cytosol] + hydrogenphosphate [cytosol] | several | 3.6.3.30 | - | -
FE3t4pp: iron III transport, periplasmatic | Fe3+ [periplasm] => Fe3+ [cytosol] | several | - | - | -
FECRMtex: Ferrichrome diffusion extracellular to periplasm | Ferrichrome [extracellular space] <=> Ferrichrome [periplasm] | several | - | - | -
FECRMabcpp: Ferrichrome transport via ABC module, periplasmatic | ATP [cytosol] + Ferrichrome [periplasm] + Water [cytosol] => ADP [cytosol] + Ferrichrome [cytosol] + proton [cytosol] + hydrogenphosphate [cytosol] | several | 3.6.3.34 | - | -
FOLtepp: Folate secretion, periplasmatic | Folate [cytosol] => Folate [periplasm] | several | - | - | -
FOLtex: Folate diffusion extracellular to periplasm | Folate [extracellular space] <=> Folate [periplasm] | several | - | - | -
FORtex: Formate diffusion extracellular to periplasm | Formate [extracellular space] <=> Formate [periplasm] | several | - | - | -
FORt2rpp: formate transport in via proton symport, periplasmatic | Formate [periplasm] + proton [periplasm] <=> Formate [cytosol] + proton [cytosol] | several | - | - | -
FRUURtex: D-Fructuronate diffusion extracellular to periplasm | D-Fructuronate [extracellular space] <=> D-Fructuronate [periplasm] | several | - | - | -
FRUURt2rpp: D-fructuronate transport via proton symport, reversible, periplasmatic | D-Fructuronate [periplasm] + proton [periplasm] <=> D-Fructuronate [cytosol] + proton [cytosol] | several | - | - | -
FRUtex: D-Fructose diffusion extracellular to periplasm | D-Fructose [extracellular space] <=> D-Fructose [periplasm] | several | - | - | -
FRUptspp: D-fructose transport via PEP:Pyr PTS, periplasmatic | D-Fructose [periplasm] + Phosphoenolpyruvate [cytosol] => D-Fructose 1-phosphate [cytosol] + Pyruvate [cytosol] | several | - | - | -
FUC1P_Ltex: L-Fucose 1-phosphate diffusion extracellular to periplasm | L-Fucose 1-phosphate [extracellular space] <=> L-Fucose 1-phosphate [periplasm] | several | - | - | -
F1PPtpp: Fucose 1-phosphate transport via phosphate antiport, periplasmatic | L-Fucose 1-phosphate [periplasm] + 2 hydrogenphosphate [cytosol] <=> L-Fucose 1-phosphate [cytosol] + 2 hydrogenphosphate [periplasm] | several | - | - | -
FUMtex: Fumarate diffusion extracellular to periplasm | Fumarate [extracellular space] <=> Fumarate [periplasm] | several | - | - | -
FUMt2_2pp: Fumarate transport via proton symport (2 H), periplasmatic | Fumarate [periplasm] + 2 proton [periplasm] => Fumarate [cytosol] + 2 proton [cytosol] | several | - | - | -
FUMtpp: Fumarate transport via diffusion, periplasmatic | Fumarate [cytosol] <=> Fumarate [periplasm] | several | - | - | -
FUMt2pp: fumarate irreversible transport via symport, periplasmatic | Fumarate [periplasm] + proton [periplasm] => Fumarate [cytosol] + proton [cytosol] | several | - | - | -
FVSGLUCtex: fluvstatin-glucuronide diffusion extracellular to periplasm | fluvstatin-glucuronide [extracellular space] <=> fluvstatin-glucuronide [periplasm] | several | - | - | -
FVSGLUCt2pp: Glucuronate transport in via proton symport fluvstatin-glucuronide, periplasmatic | fluvstatin-glucuronide [periplasm] + proton [periplasm] => fluvstatin-glucuronide [cytosol] + proton [cytosol] | several | - | - | -
FVSTETGLUtex: des-isopropyl-dihydro-fluvastatin-tetranor-glucuronide diffusion extracellular to periplasm | des-isopropyl-dihydro-fluvastatin-tetranor-glucuronide [extracellular space] <=> des-isopropyl-dihydro-fluvastatin-tetranor-glucuronide [periplasm] | several | - | - | -
FVSTETGLUt2pp: Glucuronate transport in via proton symport des-isopropyl-dihydro-fluvastatin-tetranor-glucuronide, periplasmatic | des-isopropyl-dihydro-fluvastatin-tetranor-glucuronide [periplasm] + proton [periplasm] => des-isopropyl-dihydro-fluvastatin-tetranor-glucuronide [cytosol] + proton [cytosol] | several | - | - | -
FVSTETtepp: beta-glucuronidase reaction product export des-isopropyl-dihydro-fluvastatin-tetranor, periplasmatic | des-isopropyl-dihydro-fluvastatin-tetranor [cytosol] => des-isopropyl-dihydro-fluvastatin-tetranor [periplasm] | several | - | - | -
FVSTETtex: des-isopropyl-dihydro-fluvastatin-tetranor diffusion extracellular to periplasm | des-isopropyl-dihydro-fluvastatin-tetranor [extracellular space] <=> des-isopropyl-dihydro-fluvastatin-tetranor [periplasm] | several | - | - | -
FVStepp: beta-glucuronidase reaction product export fluvastatin, periplasmatic | fluvastatin [cytosol] => fluvastatin [periplasm] | several | - | - | -
FVStex: fluvastatin diffusion extracellular to periplasm | fluvastatin [extracellular space] <=> fluvastatin [periplasm] | several | - | - | -
G6Ptex: D-Glucose 6-phosphate diffusion extracellular to periplasm | D-Glucose 6-phosphate [extracellular space] <=> D-Glucose 6-phosphate [periplasm] | several | - | - | -
G6Pt6_2pp: Glucose-6-phosphate transport via phosphate antiport, periplasmatic | D-Glucose 6-phosphate [periplasm] + 2 hydrogenphosphate [cytosol] => D-Glucose 6-phosphate [cytosol] + 2 hydrogenphosphate [periplasm] | several | - | - | -
GALCTN_Dtex: D-Galactonate diffusion extracellular to periplasm | D-Galactonate [extracellular space] <=> D-Galactonate [periplasm] | several | - | - | -
GALCTNt2rpp: D-galactonate transport via proton symport, reversible, periplasmatic | D-Galactonate [periplasm] + proton [periplasm] <=> D-Galactonate [cytosol] + proton [cytosol] | several | - | - | -
GALCT_Dtex: D-Galactarate diffusion extracellular to periplasm | D-Galactarate [extracellular space] <=> D-Galactarate [periplasm] | several | - | - | -
GALACtpp: galactarate transport in via proton symport, periplasmatic | D-Galactarate [periplasm] + proton [periplasm] <=> D-Galactarate [cytosol] + proton [cytosol] | several | - | - | -
GALTtex: galactitol diffusion extracellular to periplasm | galactitol [extracellular space] <=> galactitol [periplasm] | several | - | - | -
GALTptspp: Galactitol transport via PEP:Pyr PTS, periplasmatic | galactitol [periplasm] + Phosphoenolpyruvate [cytosol] => Galactitol 1-phosphate [cytosol] + Pyruvate [cytosol] | several | - | - | -
GALURt2rpp: galacturonate transport in via proton symport, periplasmatic | D-Galacturonate [cytosol] + proton [cytosol] <=> D-Galacturonate [periplasm] + proton [periplasm] | several | - | - | -
GALURtex: D-Galacturonate diffusion extracellular to periplasm | D-Galacturonate [extracellular space] <=> D-Galacturonate [periplasm] | several | - | - | -
GALtex: D-Galactose diffusion extracellular to periplasm | D-Galactose [extracellular space] <=> D-Galactose [periplasm] | several | - | - | -
GALabcpp: D-galactose transport via ABC system, periplasmatic | ATP [cytosol] + D-Galactose [periplasm] + Water [cytosol] => ADP [cytosol] + D-Galactose [cytosol] + proton [cytosol] + hydrogenphosphate [cytosol] | several | 3.6.3.17 | - | -
GALt1rpp: Galactose Transport (Uniport), periplasmatic | D-Galactose [periplasm] <=> D-Galactose [cytosol] | several | - | - | -
GALt2_2ipp: D-Galactose Transport via Proton Symport, periplasmatic | D-Galactose [periplasm] + 2 proton [periplasm] => D-Galactose [cytosol] + 2 proton [cytosol] | several | - | - | -
GAMtex: D-Glucosamine diffusion extracellular to periplasm | D-Glucosamine [extracellular space] <=> D-Glucosamine [periplasm] | several | - | - | -
GAMptspp: D-glucosamine transport via PEP:Pyr PTS, periplasmatic | D-Glucosamine [periplasm] + Phosphoenolpyruvate [cytosol] => D-Glucosamine 6-phosphate [cytosol] + Pyruvate [cytosol] | several | - | - | -
GBBTNtpp: gamma-butyrobetaine transport, periplasmatic | gamma-butyrobetaine [cytosol] => gamma-butyrobetaine [periplasm] | several | - | - | -
GCHOLAtex: Glycocholate diffusion extracellular to periplasm | glycocholate [extracellular space] <=> glycocholate [periplasm] | several | - | - | -
GLC3MEACPtex: glucuronide-conjugate of 3-methoxy-acetaminophen diffusion extracellular to periplasm | glucuronide-conjugate of 3-methoxy-acetaminophen [extracellular space] <=> glucuronide-conjugate of 3-methoxy-acetaminophen [periplasm] | several | - | - | -
GLC3MEACPt2pp: Glucuronate transport in via proton symport glucuronide-conjugate of 3-methoxy-acetaminophen, periplasmatic | glucuronide-conjugate of 3-methoxy-acetaminophen [periplasm] + proton [periplasm] => glucuronide-conjugate of 3-methoxy-acetaminophen [cytosol] + proton [cytosol] | several | - | - | -
GLCNtex: D-gluconate diffusion extracellular to periplasm | D-gluconate [extracellular space] <=> D-gluconate [periplasm] | several | - | - | -
GLCNt2rpp: D-gluconate transport via proton symport, reversible, periplasmatic | D-gluconate [periplasm] + proton [periplasm] <=> D-gluconate [cytosol] + proton [cytosol] | several | - | - | -
GLCRtex: D-glucarate(2-) diffusion extracellular to periplasm | D-glucarate(2-) [extracellular space] <=> D-glucarate(2-) [periplasm] | several | - | - | -
GLCRt2pp: glucarate transport in via proton symport, periplasmatic | D-glucarate(2-) [periplasm] + proton [periplasm] <=> D-glucarate(2-) [cytosol] + proton [cytosol] | several | - | - | -
GLCURtex: D-glucuronate diffusion extracellular to periplasm | D-glucuronate [extracellular space] <=> D-glucuronate [periplasm] | several | - | - | -
GLCURt2rpp: glucuronate transport in via proton symport, periplasmatic | D-glucuronate [periplasm] + proton [periplasm] <=> D-glucuronate [cytosol] + proton [cytosol] | several | - | - | -
GLC_Dtex: D-glucose diffusion extracellular to periplasm | D-glucose [extracellular space] <=> D-glucose [periplasm] | several | - | - | -
GLCabcpp: D-glucose transport via ABC system, periplasmatic | ATP [cytosol] + D-glucose [periplasm] + Water [cytosol] => ADP [cytosol] + D-glucose [cytosol] + proton [cytosol] + hydrogenphosphate [cytosol] | several | 3.6.3.17 | - | -
GLCptspp: D-glucose transport via PEP:Pyr PTS, periplasmatic | D-glucose [periplasm] + Phosphoenolpyruvate [cytosol] => D-Glucose 6-phosphate [cytosol] + Pyruvate [cytosol] | several | - | - | -
GLN_Ltex: L-glutamine diffusion extracellular to periplasm | L-glutamine [extracellular space] <=> L-glutamine [periplasm] | several | - | - | -
GLNabcpp: L-glutamine transport via ABC system, periplasmatic | ATP [cytosol] + L-glutamine [periplasm] + Water [cytosol] => ADP [cytosol] + L-glutamine [cytosol] + proton [cytosol] + hydrogenphosphate [cytosol] | several | 3.6.3.21 | - | -
GLNt2rpp: L-glutamine reversible transport via proton symport, periplasmatic | L-glutamine [periplasm] + proton [periplasm] <=> L-glutamine [cytosol] + proton [cytosol] | several | - | - | -
GLTMN_GLCtex: Galantamine Glucuronide diffusion extracellular to periplasm | Galantamine Glucuronide [extracellular space] <=> Galantamine Glucuronide [periplasm] | several | - | - | -
GLTMN_GLCt2pp: Glucuronate transport in via proton symport Galantamine Glucuronide, periplasmatic | Galantamine Glucuronide [periplasm] + proton [periplasm] => Galantamine Glucuronide [cytosol] + proton [cytosol] | several | - | - | -
GLTMNtepp: beta-glucuronidase reaction product export Galantamine, periplasmatic | Galantamine [cytosol] => Galantamine [periplasm] | several | - | - | -
GLTMNtex: Galantamine diffusion extracellular to periplasm | Galantamine [extracellular space] <=> Galantamine [periplasm] | several | - | - | -
GLU_Ltex: L-glutamate diffusion extracellular to periplasm | L-glutamate [extracellular space] <=> L-glutamate [periplasm] | several | - | - | -
GLUabcpp: L-glutamate transport via ABC system, periplasmatic | ATP [cytosol] + L-glutamate [periplasm] + Water [cytosol] => ADP [cytosol] + L-glutamate [cytosol] + proton [cytosol] + hydrogenphosphate [cytosol] | several | 3.6.3.21 | - | -
GLUt2pp: L-glutamate transport in via proton symport, periplasmatic | L-glutamate [periplasm] + proton [periplasm] => L-glutamate [cytosol] + proton [cytosol] | several | - | - | -
r1144pp: Major Facilitator (Mfs) Tcdb:2.A.18.6.3, periplasmatic | L-glutamate [periplasm] + Sodium [periplasm] => L-glutamate [cytosol] + Sodium [cytosol] | several | - | - | -
GLYASNtex: Glycyl-L-asparagine diffusion extracellular to periplasm | Glycyl-L-asparagine [extracellular space] <=> Glycyl-L-asparagine [periplasm] | several | - | - | -
GLYASNabcpp: Glycyl-L-asparagine transport via ABC system, periplasmatic | ATP [cytosol] + Glycyl-L-asparagine [periplasm] + Water [cytosol] => ADP [cytosol] + Glycyl-L-asparagine [cytosol] + proton [cytosol] + hydrogenphosphate [cytosol] | several | - | - | -
GLYASPtex: Glycyl-L-aspartate diffusion extracellular to periplasm | Glycyl-L-aspartate [extracellular space] <=> Glycyl-L-aspartate [periplasm] | several | - | - | -
GLYASPabcpp: Glycyl-L-aspartate transport via ABC system, periplasmatic | ATP [cytosol] + Glycyl-L-aspartate [periplasm] + Water [cytosol] => ADP [cytosol] + Glycyl-L-aspartate [cytosol] + proton [cytosol] + hydrogenphosphate [cytosol] | several | - | - | -
GLYBtex: glycine betaine diffusion extracellular to periplasm | glycine betaine [extracellular space] <=> glycine betaine [periplasm] | several | - | - | -
GLYBabcpp: Glycine betaine transport via ABC system, periplasmatic | ATP [cytosol] + glycine betaine [periplasm] + Water [cytosol] => ADP [cytosol] + glycine betaine [cytosol] + proton [cytosol] + hydrogenphosphate [cytosol] | several | - | - | -
GLYBt2rpp: Glycine betaine transport via proton symport, reversible, periplasmatic | glycine betaine [periplasm] + proton [periplasm] <=> glycine betaine [cytosol] + proton [cytosol] | several | - | - | -
GLYC3Ptex: Glycerol 3-phosphate diffusion extracellular to periplasm | Glycerol 3-phosphate [extracellular space] <=> Glycerol 3-phosphate [periplasm] | several | - | - | -